Cardiolipin Biosynthesis CL(18:0/18:1(9Z)/22:5(7Z,10Z,13Z,16Z,19Z)/16:0) (SMP0289989)

Organism: Mus musculus
Category: Metabolite Pathway / Metabolic

Description
Cardiolipin (CL) is an important component of the inner mitochondrial membrane where it constitutes about 20% of the total lipid composition. It is essential for the optimal function of numerous enzymes that are involved in mitochondrial energy metabolism (Wikipedia). Cardiolipin biosynthesis occurs mainly in the mitochondria, but there also exists an alternative synthesis route for CDP-diacylglycerol that takes place in the endoplasmic reticulum. This second route may supplement this pathway. All membrane-localized enzymes are coloured dark green in the image. First, dihydroxyacetone phosphate (or glycerone phosphate) from glycolysis is used by the cytosolic enzyme glycerol-3-phosphate dehydrogenase [NAD(+)] to synthesize sn-glycerol 3-phosphate. Second, the mitochondrial outer membrane enzyme glycerol-3-phosphate acyltransferase esterifies an acyl-group to the sn-1 position of sn-glycerol 3-phosphate to form 1-acyl-sn-glycerol 3-phosphate (lysophosphatidic acid or LPA). Third, the enzyme 1-acyl-sn-glycerol-3-phosphate acyltransferase converts LPA into phosphatidic acid (PA or 1,2-diacyl-sn-glycerol 3-phosphate) by esterifying an acyl-group to the sn-2 position of the glycerol backbone. PA is then transferred to the inner mitochondrial membrane to continue cardiolipin synthesis. Fourth, magnesium-dependent phosphatidate cytidylyltransferase catalyzes the conversion of PA into CDP-diacylglycerol. Fifth, CDP-diacylglycerol--glycerol-3-phosphate 3-phosphatidyltransferase synthesizes phosphatidylglycerophosphate (PGP). Sixth, phosphatidylglycerophosphatase and protein-tyrosine phosphatase dephosphorylates PGP to form phosphatidylglycerol (PG). Last, cardiolipin synthase catalyzes the synthesis of cardiolipin by transferring a phosphatidyl group from a second CDP-diacylglycerol to PG. It requires a divalent metal cation cofactor.

References
PMID 3027100, PMID 3755721, PMID 3015943, PMID 1721057, PMID 16682971, PMID 16141072